# Metabolic pathways - Hermetia illucens (black soldier fly) (part 6 of 9)
KEGG pathway his01100
Organism: Hermetia illucens (black soldier fly) (Eukaryotes > Animals > Insects > Diptera)
Genes are placed on KEGG's reference pathway by orthology. The organism may not use every step.

Further reactions:
L-Glutamate <=> (S)-1-Pyrroline-5-carboxylate. (S)-1-Pyrroline-5-carboxylate + NAD+ + 2 H2O <=> L-Glutamate + NADH + H+ (R00707, EC 1.2.1.88). Catalysed by 1-pyrroline-5-carboxylate dehydrogenase: 119647789, P5CDh1.
2-Oxoglutarate <=> L-Glutamate. L-Glutamate + NAD+ + H2O <=> 2-Oxoglutarate + Ammonia + NADH + H+ (R00243, EC 1.4.1.3). Catalysed by glutamate dehydrogenase (NAD(P)+): Gdh, bb8.
Glycine + 2-Oxoglutarate <=> Glyoxylate + L-Glutamate. Glycine + H2O + Oxygen <=> Glyoxylate + Ammonia + Hydrogen peroxide (R00366, EC 1.4.3.3). Catalysed by D-amino-acid oxidase: Daao2 (119654217).
Glyoxylate <=> Glycolate. Glycolate + NADP+ <=> Glyoxylate + NADPH + H+ (R00465, EC 1.1.1.79). Catalysed by glyoxylate/hydroxypyruvate reductase: 119659958.
(4R)-4-Hydroxy-2-oxoglutarate <=> L-erythro-4-Hydroxyglutamate. L-erythro-4-Hydroxyglutamate + 2-Oxoglutarate <=> (4R)-4-Hydroxy-2-oxoglutarate + L-Glutamate (R05052, EC 2.6.1.1). Catalysed by aspartate aminotransferase, cytoplasmic: Got1; aspartate aminotransferase, mitochondrial: Got2.
L-erythro-4-Hydroxyglutamate <=> L-1-Pyrroline-3-hydroxy-5-carboxylate. L-1-Pyrroline-3-hydroxy-5-carboxylate + NAD+ + 2 H2O <=> L-erythro-4-Hydroxyglutamate + NADH + H+ (R04444, EC 1.2.1.88). Catalysed by 1-pyrroline-5-carboxylate dehydrogenase: 119647789, P5CDh1.
L-erythro-4-Hydroxyglutamate <=> L-1-Pyrroline-3-hydroxy-5-carboxylate. L-1-Pyrroline-3-hydroxy-5-carboxylate + NADP+ + 2 H2O <=> L-erythro-4-Hydroxyglutamate + NADPH + H+ (R04445, EC 1.2.1.88). Catalysed by 1-pyrroline-5-carboxylate dehydrogenase: 119647789, P5CDh1.
L-erythro-4-Hydroxyglutamate <=> L-4-Hydroxyglutamate semialdehyde. L-erythro-4-Hydroxyglutamate + NADH + H+ <=> L-4-Hydroxyglutamate semialdehyde + NAD+ + H2O (R05051, EC 1.2.1.88). Catalysed by 1-pyrroline-5-carboxylate dehydrogenase: 119647789, P5CDh1.
L-Serine + Glyoxylate <=> Glycine + Hydroxypyruvate. L-Serine + Pyruvate <=> Hydroxypyruvate + L-Alanine (R00585, EC 2.6.1.51). Catalysed by alanine-glyoxylate transaminase / serine-glyoxylate transaminase / serine-pyruvate transaminase: Agxt.
Pyridoxine <=> Pyridoxine phosphate. ATP + Pyridoxine <=> ADP + Pyridoxine phosphate (R01909, EC 2.7.1.35). Catalysed by pyridoxine kinase: 119648852, 119649155.
Pyridoxine <=> Pyridoxine phosphate. Pyridoxine + Orthophosphate <=> Pyridoxine phosphate + H2O (R01911, EC 3.1.3.74). Catalysed by pyridoxal phosphate phosphatase PHOSPHO2: 119656038.
Hydroxypyruvate <=> 2-Hydroxy-3-oxopropanoate (R01394, EC 5.3.1.22). Catalysed by hydroxypyruvate isomerase: Gip (119652671).
Glycine <=> L-2-Amino-3-oxobutanoic acid. Acetyl-CoA + Glycine <=> CoA + L-2-Amino-3-oxobutanoic acid (R00371, EC 2.3.1.29). Catalysed by glycine C-acetyltransferase: Gcat (119657580).
Glycine <=> L-Threonine. L-Threonine <=> Glycine + Acetaldehyde (R00751, EC 4.1.2.48). Catalysed by threonine aldolase: 119652688.
L-Threonine <=> L-2-Amino-3-oxobutanoic acid. L-Threonine + NAD+ <=> L-2-Amino-3-oxobutanoic acid + NADH + H+ (R01465, EC 1.1.1.103). Catalysed by threonine 3-dehydrogenase: Tdh (119648281).
D-Aspartate <=> Oxaloacetate. D-Aspartate + H2O + Oxygen <=> Oxaloacetate + Ammonia + Hydrogen peroxide (R00359, EC 1.4.3.1). Catalysed by D-aspartate oxidase: Daao1 (119647270).
Acetate <=> Acetyl adenylate. ATP + Acetate <=> Diphosphate + Acetyl adenylate (R00316, EC 6.2.1.1). Catalysed by acetyl-CoA synthetase: AcCoAS.
Acetyl adenylate <=> Acetyl-CoA. Acetyl adenylate + CoA <=> AMP + Acetyl-CoA (R00236, EC 6.2.1.1). Catalysed by acetyl-CoA synthetase: AcCoAS.
Acetaldehyde <=> Acetate. Acetaldehyde + NAD+ + H2O <=> Acetate + NADH + H+ (R00710, EC 1.2.1.3). Catalysed by aldehyde dehydrogenase (NAD+): Aldh, 119658905, 119658906, 119659499, 119659862, 119660003, 119660009; aldehyde dehydrogenase family 7 member A1: 119657503.
Acetaldehyde <=> Acetate. Acetaldehyde + NADP+ + H2O <=> Acetate + NADPH + H+ (R00711, EC 1.2.1.5). Catalysed by aldehyde dehydrogenase (NAD(P)+): Aldh-III.
Acetyl phosphate <=> Acetate. Acetyl phosphate + H2O <=> Acetate + Orthophosphate (R00317, EC 3.6.1.7). Catalysed by acylphosphatase: 119651514, 119659411.
Pyruvate <=> Acetyl-CoA. Pyruvate + CoA + NAD+ <=> Acetyl-CoA + CO2 + NADH + H+ (R00209, EC 1.2.1.104). Catalysed by pyruvate dehydrogenase E1 component subunit alpha: 119653737, 119660731; pyruvate dehydrogenase E1 component subunit beta: Pdhb (119652285); dihydrolipoyl dehydrogenase: 119648397; pyruvate dehydrogenase E2 component (dihydrolipoyllysine-residue acetyltransferase): muc (119661177).
Pyruvate <=> (S)-Lactate. (S)-Lactate + NAD+ <=> Pyruvate + NADH + H+ (R00703, EC 1.1.1.27). Catalysed by L-lactate dehydrogenase: 119648894, 119649204.
Pyruvate <=> L-Cysteine. L-Cysteine + H2O <=> Hydrogen sulfide + Pyruvate + Ammonia (R00782, EC 4.4.1.1, 4.4.1.13). Catalysed by kynurenine---oxoglutarate transaminase / cysteine-S-conjugate beta-lyase / glutamine---phenylpyruvate transaminase: Kyat; cystathionine gamma-lyase: 119657243, 119657535, 119657536, 119658143, 119658393.
L-Cystine <=> Thiocysteine. L-Cystine + H2O <=> Pyruvate + Ammonia + Thiocysteine (R02408, EC 4.4.1.1, 4.4.1.13). Catalysed by kynurenine---oxoglutarate transaminase / cysteine-S-conjugate beta-lyase / glutamine---phenylpyruvate transaminase: Kyat; cystathionine gamma-lyase: 119657243, 119657535, 119657536, 119658143, 119658393.
L-Cysteate <=> 3-Sulfopyruvate. L-Cysteate + 2-Oxoglutarate <=> 3-Sulfopyruvate + L-Glutamate (R02433, EC 2.6.1.1). Catalysed by aspartate aminotransferase, cytoplasmic: Got1; aspartate aminotransferase, mitochondrial: Got2.
Pyruvate <=> Mercaptopyruvate. Mercaptopyruvate + Thioredoxin <=> Hydrogen sulfide + Pyruvate + Thioredoxin disulfide (R03105, EC 2.8.1.2). Catalysed by thiosulfate/3-mercaptopyruvate sulfurtransferase: 119649311.
3-Sulfinylpyruvate <=> 3-Sulfino-L-alanine. 3-Sulfino-L-alanine + 2-Oxoglutarate <=> 3-Sulfinylpyruvate + L-Glutamate (R02619, EC 2.6.1.1). Catalysed by aspartate aminotransferase, cytoplasmic: Got1; aspartate aminotransferase, mitochondrial: Got2.
3-Sulfino-L-alanine <=> L-Cysteine. L-Cysteine + Oxygen <=> 3-Sulfino-L-alanine (R00893, EC 1.13.11.20). Catalysed by cysteine dioxygenase: 119646585.
L-Cysteine + [Enzyme]-cysteine <=> [Enzyme]-S-sulfanylcysteine. [Enzyme]-cysteine + L-Cysteine <=> [Enzyme]-S-sulfanylcysteine + L-Alanine (R07460, EC 2.8.1.7). Catalysed by cysteine desulfurase: Nfs1 (119653567).
3-Sulfino-L-alanine <=> Hypotaurine. 3-Sulfino-L-alanine <=> Hypotaurine + CO2 (R02466, EC 4.1.1.15, 4.1.1.29). Catalysed by glutamate decarboxylase: Gad1; sulfinoalanine decarboxylase / aspartate 1-decarboxylase: black.
Taurine <=> L-Cysteate. L-Cysteate <=> Taurine + CO2 (R01682, EC 4.1.1.15, 4.1.1.29). Catalysed by glutamate decarboxylase: Gad1; sulfinoalanine decarboxylase / aspartate 1-decarboxylase: black.
Mercaptopyruvate <=> L-Cysteine. L-Cysteine + 2-Oxoglutarate <=> Mercaptopyruvate + Glutamate (R00896, EC 2.6.1.1). Catalysed by aspartate aminotransferase, cytoplasmic: Got1; aspartate aminotransferase, mitochondrial: Got2.
Phosphoenolpyruvate <=> Pyruvate. Nucleoside triphosphate + Pyruvate <=> NDP + Phosphoenolpyruvate (R02320, EC 2.7.1.40). Catalysed by pyruvate kinase: 119650677, 119651723.
2-Oxoglutarate <=> Succinyl-CoA. 2-Oxoglutarate + CoA + NAD+ <=> Succinyl-CoA + CO2 + NADH + H+ (R08549, EC 1.2.1.105). Catalysed by 2-oxoglutarate dehydrogenase E1 component: Nc73EF; dihydrolipoyl dehydrogenase: 119648397; 2-oxoglutarate dehydrogenase E2 component (dihydrolipoamide succinyltransferase): 119658767.
D-Glutamate <=> D-Glutamine. D-Glutamine + H2O <=> D-Glutamate + Ammonia (R01579, EC 3.5.1.2). Catalysed by glutaminase: GLS.
2-Methylpropanoyl-CoA <=> 2-Methylprop-2-enoyl-CoA. 2-Methylpropanoyl-CoA + Acceptor <=> 2-Methylprop-2-enoyl-CoA + Reduced acceptor (R02661, EC 1.3.8.1, 1.3.8.5, 1.3.8.7). Catalysed by butyryl-CoA dehydrogenase: 119652461, Arc42; acyl-CoA dehydrogenase: 119650158, 119650159, 119655198; short-chain 2-methylacyl-CoA dehydrogenase: 119648381.
2-Methylprop-2-enoyl-CoA <=> (S)-3-Hydroxyisobutyryl-CoA. 2-Methylprop-2-enoyl-CoA + H2O <=> (S)-3-Hydroxyisobutyryl-CoA (R04224, EC 4.2.1.17). Catalysed by enoyl-CoA hydratase: Echs1; enoyl-CoA hydratase / long-chain 3-hydroxyacyl-CoA dehydrogenase: Mtpalpha.
(S)-3-Hydroxyisobutyryl-CoA <=> (S)-3-Hydroxyisobutyrate. (S)-3-Hydroxyisobutyryl-CoA + H2O <=> CoA + (S)-3-Hydroxyisobutyrate (R05064, EC 3.1.2.4). Catalysed by 3-hydroxyisobutyryl-CoA hydrolase: Hibch.
(S)-3-Hydroxyisobutyrate <=> (S)-Methylmalonate semialdehyde. (S)-3-Hydroxyisobutyrate + NAD+ <=> (S)-Methylmalonate semialdehyde + NADH + H+ (R05066, EC 1.1.1.31). Catalysed by 3-hydroxyisobutyrate/3-hydroxypropionate dehydrogenase: 119661518.
(S)-Methylmalonate semialdehyde <=> Propanoyl-CoA. (S)-Methylmalonate semialdehyde + CoA + NAD+ <=> Propanoyl-CoA + CO2 + NADH + H+ (R00935, EC 1.2.1.27). Catalysed by malonate-semialdehyde dehydrogenase (acetylating) / methylmalonate-semialdehyde dehydrogenase: 119653395, 119653397.
(S)-Methylmalonate semialdehyde <=> Methylmalonate. (S)-Methylmalonate semialdehyde + NAD+ + H2O <=> Methylmalonate + NADH + H+ (R03869, EC 1.2.1.3). Catalysed by aldehyde dehydrogenase (NAD+): Aldh, 119658905, 119658906, 119659499, 119659862, 119660003, 119660009; aldehyde dehydrogenase family 7 member A1: 119657503.
(S)-Methylmalonate semialdehyde <=> L-3-Aminoisobutanoate. L-3-Aminoisobutanoate + 2-Oxoglutarate <=> (S)-Methylmalonate semialdehyde + L-Glutamate (R04188, EC 2.6.1.22). Catalysed by 4-aminobutyrate aminotransferase / (S)-3-amino-2-methylpropionate transaminase: Gabat.
2-Methylpropanoyl-CoA <=> [Dihydrolipoyllysine-residue (2-methylpropanoyl)transferase] S-(2-methylpropanoyl)dihydrolipoyllysine. 2-Methylpropanoyl-CoA + Enzyme N6-(dihydrolipoyl)lysine <=> CoA + [Dihydrolipoyllysine-residue (2-methylpropanoyl)transferase] S-(2-methylpropanoyl)dihydrolipoyllysine (R02662, EC 2.3.1.168). Catalysed by 2-oxoisovalerate dehydrogenase E2 component (dihydrolipoyl transacylase): Dbct.
(9Z,12Z,15Z)-Octadecatrienoic acid <=> Phosphatidylcholine. Phosphatidylcholine + H2O <=> 1-Acyl-sn-glycero-3-phosphocholine + (9Z,12Z,15Z)-Octadecatrienoic acid (R07859, EC 3.1.1.4). Catalysed by secretory phospholipase A2: 119654587, 119654637; calcium-independent phospholipase A2: iPLA2-VIA (119648196).
Phosphatidylcholine <=> Phosphatidate. Phosphatidylcholine + H2O <=> Phosphatidate + Choline (R01310, EC 3.1.4.4). Catalysed by phospholipase D1/2: Pld (119656008); phospholipase D3/4: 119657648.
Phosphatidylcholine <=> Phosphatidylserine. Phosphatidylcholine + L-Serine <=> Phosphatidylserine + Choline (R07377). Catalysed by phosphatidylserine synthase 1: l(3)77CDf (119647831).
Phenylpyruvate <=> 2-Hydroxyphenylacetate. Phenylpyruvate + Oxygen <=> 2-Hydroxyphenylacetate + CO2 (R01372, EC 1.13.11.27). Catalysed by 4-hydroxyphenylpyruvate dioxygenase: 119648372.
Phenylacetic acid <=> Phenylacetaldehyde. Phenylacetaldehyde + NAD+ + H2O <=> Phenylacetic acid + NADH + H+ (R02536, EC 1.2.1.5). Catalysed by aldehyde dehydrogenase (NAD(P)+): Aldh-III.
Phenylacetic acid <=> Phenylacetaldehyde. Phenylacetaldehyde + NADP+ + H2O <=> Phenylacetic acid + NADPH + H+ (R02537, EC 1.2.1.5). Catalysed by aldehyde dehydrogenase (NAD(P)+): Aldh-III.
3-Fumarylpyruvate <=> Fumarate + Pyruvate. 3-Fumarylpyruvate + H2O <=> Fumarate + Pyruvate (R01085, EC 3.7.1.5). Catalysed by acylpyruvate hydrolase: 119658630.
L-Phenylalanine <=> Phenethylamine. L-Phenylalanine <=> Phenethylamine + CO2 (R00699, EC 4.1.1.28). Catalysed by aromatic-L-amino-acid/L-tryptophan decarboxylase: 119650592.
L-Phenylalanine <=> L-Tyrosine. Tetrahydrobiopterin + L-Phenylalanine + Oxygen <=> Dihydrobiopterin + L-Tyrosine + H2O (R01795, EC 1.14.16.1). Catalysed by phenylalanine-4-hydroxylase: 119649507.
L-Tyrosine + 3,4-Dihydroxy-L-phenylalanine <=> Dopaquinone. 3,4-Dihydroxy-L-phenylalanine + L-Tyrosine + Oxygen <=> Dopaquinone + 3,4-Dihydroxy-L-phenylalanine + H2O (R02078, EC 1.14.18.1). Catalysed by tyrosinase: 119646185.
4-Hydroxyphenylacetaldehyde <=> 4-Hydroxyphenylacetate. 4-Hydroxyphenylacetaldehyde + NAD+ + H2O <=> 4-Hydroxyphenylacetate + NADH + H+ (R02695, EC 1.2.1.5). Catalysed by aldehyde dehydrogenase (NAD(P)+): Aldh-III.
4-Hydroxyphenylacetaldehyde <=> 4-Hydroxyphenylacetate. 4-Hydroxyphenylacetaldehyde + NADP+ + H2O <=> 4-Hydroxyphenylacetate + NADPH + H+ (R02697, EC 1.2.1.5). Catalysed by aldehyde dehydrogenase (NAD(P)+): Aldh-III.
Caffeate <=> Caffeoyl-CoA. ATP + Caffeate + CoA <=> AMP + Diphosphate + Caffeoyl-CoA (R01943, EC 6.2.1.12). Catalysed by 4-coumarate--CoA ligase: pdgy.
Ferulate <=> Feruloyl-CoA. ATP + Ferulate + CoA <=> AMP + Diphosphate + Feruloyl-CoA (R02194, EC 6.2.1.12). Catalysed by 4-coumarate--CoA ligase: pdgy.
Sinapate <=> Sinapoyl-CoA. ATP + Sinapate + CoA <=> AMP + Diphosphate + Sinapoyl-CoA (R02221, EC 6.2.1.12). Catalysed by 4-coumarate--CoA ligase: pdgy.
5-Hydroxyferulic acid <=> 5-Hydroxyferuloyl-CoA. 5-Hydroxyferulic acid + CoA + ATP <=> 5-Hydroxyferuloyl-CoA + AMP + Diphosphate (R06583, EC 6.2.1.12). Catalysed by 4-coumarate--CoA ligase: pdgy.
4-Coumaryl alcohol <=> p-Hydroxyphenyl lignin (R04007, EC 1.11.1.7). Catalysed by peroxiredoxin 6: Prx6a (119650708).
Coniferyl alcohol <=> Guaiacyl lignin (R02596, EC 1.11.1.7). Catalysed by peroxiredoxin 6: Prx6a.
Sinapyl alcohol <=> Syringyl lignin (R03919, EC 1.11.1.7). Catalysed by peroxiredoxin 6: Prx6a.
2,3-Bisphospho-D-glycerate <=> 2-Phospho-D-glycerate. 2,3-Bisphospho-D-glycerate + H2O <=> 2-Phospho-D-glycerate + Orthophosphate (R09532, EC 3.1.3.80). Catalysed by multiple inositol-polyphosphate phosphatase / 2,3-bisphosphoglycerate 3-phosphatase: 119650083, 119650193, Mipp2 (119658431).
D-Ribulose 5-phosphate <=> D-Ribulose. ATP + D-Ribulose <=> ADP + D-Ribulose 5-phosphate (R01526, EC 2.7.1.47). Catalysed by D-ribulokinase: 119649137.
GMP <=> GDP. GDP + H2O <=> GMP + Orthophosphate (R00328, EC 3.6.1.6). Catalysed by ectonucleoside triphosphate diphosphohydrolase 5/6: NTPase (119650880); soluble calcium-activated nucleotidase 1: 119658760.
GDP <=> GTP. GTP + Pyruvate <=> GDP + Phosphoenolpyruvate (R00430, EC 2.7.1.40). Catalysed by pyruvate kinase: 119650677, 119651723.
GTP <=> 3',5'-Cyclic GMP. GTP <=> 3',5'-Cyclic GMP + Diphosphate (R00434, EC 4.6.1.1, 4.6.1.2). Catalysed by adenylate cyclase: ACXD (119649037); guanylate cyclase, other: 119648011, 119653055, Gyc32E (119656503), Gyc88E (119660111); adenylate cyclase 1: rut (119658368); adenylate cyclase 2: Adcy2 (119647624); adenylate cyclase 3: Ac3 (119652956); adenylate cyclase 8: Adcy8 (119648927); adenylate cyclase 9: Ac13E (119656638); guanylate cyclase soluble subunit alpha: Gycalpha99B (119652864); guanylate cyclase soluble subunit beta: Gycbeta100B (119658598); guanylate cyclase 2F: 119659146; atrial natriuretic peptide receptor 1: 119658930, 119660591.
3',5'-Cyclic GMP <=> GMP. 3',5'-Cyclic GMP + H2O <=> GMP (R01234, EC 3.1.4.17, 3.1.4.35). Catalysed by dual 3',5'-cyclic-AMP and -GMP phosphodiesterase 11: 119646684; calcium/calmodulin-dependent 3',5'-cyclic nucleotide phosphodiesterase: 119655778; retinal rod rhodopsin-sensitive cGMP 3',5'-cyclic phosphodiesterase subunit delta: PrBP (119649477); high affinity cGMP-specific 3',5'-cyclic phosphodiesterase 9: 119653812; cGMP-specific 3',5'-cyclic phosphodiesterase, invertebrate: 119652412; cGMP-dependent 3',5'-cyclic phosphodiesterase: 119652330; cAMP and cAMP-inhibited cGMP 3',5'-cyclic phosphodiesterase 10: 119661277.
Xanthosine 5'-phosphate <=> Xanthosine. Xanthosine 5'-phosphate + H2O <=> Xanthosine + Orthophosphate (R02719, EC 3.1.3.5). Catalysed by 5'-nucleotidase: 119655631, Nt5b; 5'-nucleotidase: 119653681, 119655539.
Xanthosine <=> Xanthine. Xanthosine + Orthophosphate <=> Xanthine + alpha-D-Ribose 1-phosphate (R02297, EC 2.4.2.1). Catalysed by purine-nucleoside phosphorylase: 119647662.
1,7-Dimethylxanthine <=> 1,7-Dimethyluric acid. 1,7-Dimethylxanthine + Oxygen + H2O <=> 1,7-Dimethyluric acid + Hydrogen peroxide (R07977, EC 1.17.3.2). Catalysed by xanthine dehydrogenase/oxidase: 119646436, 119647022, 119647097, 119647240, 119651539, ry, 119657859.
dGTP <=> dGMP. dGTP + H2O <=> dGMP + Diphosphate (R01855, EC 3.6.1.-). Catalysed by XTP/dITP diphosphohydrolase: 119651599.
Deoxyguanosine <=> dGMP. ATP + Deoxyguanosine <=> ADP + dGMP (R01967, EC 2.7.1.145). Catalysed by deoxynucleoside kinase: 119650996.
Deoxyguanosine <=> dGMP. dGMP + H2O <=> Deoxyguanosine + Orthophosphate (R01968, EC 3.1.3.5, 3.1.3.89). Catalysed by 5'-nucleotidase: 119655631, Nt5b; 5'-deoxynucleotidase: 119653235; 5'-nucleotidase: 119653681, 119655539.
Deoxyguanosine <=> Guanine. Deoxyguanosine + Orthophosphate <=> Guanine + 2-Deoxy-D-ribose 1-phosphate (R01969, EC 2.4.2.1). Catalysed by purine-nucleoside phosphorylase: 119647662.
Dihydrofolate <=> Folate. Dihydrofolate + NAD+ <=> Folate + NADH + H+ (R02235, EC 1.5.1.3). Catalysed by dihydrofolate reductase: Dhfr.
Folate <=> Tetrahydrofolate. Tetrahydrofolate + 2 NAD+ <=> Folate + 2 NADH + 2 H+ (R00937, EC 1.5.1.3). Catalysed by dihydrofolate reductase: Dhfr.
Tetrahydrofolate <=> 10-Formyltetrahydrofolate. 10-Formyltetrahydrofolate + NADP+ + H2O <=> Tetrahydrofolate + CO2 + NADPH + H+ (R00941, EC 1.5.1.6). Catalysed by formyltetrahydrofolate dehydrogenase: 119652356.
Folinic acid <=> 5,10-Methenyltetrahydrofolate. ATP + Folinic acid + H+ <=> ADP + Orthophosphate + 5,10-Methenyltetrahydrofolate (R02301, EC 6.3.3.2). Catalysed by 5-formyltetrahydrofolate cyclo-ligase: 119659316.
Tetrahydrofolate <=> 10-Formyltetrahydrofolate. L-Methionyl-tRNA + 10-Formyltetrahydrofolate <=> Tetrahydrofolate + N-Formylmethionyl-tRNA (R03940, EC 2.1.2.9). Catalysed by methionyl-tRNA formyltransferase: 119646550.
Tetrahydrofolate <=> 5,10-Methenyltetrahydrofolate. 5'-Phosphoribosylglycinamide + 5,10-Methenyltetrahydrofolate + H2O <=> 5'-Phosphoribosyl-N-formylglycinamide + Tetrahydrofolate (R04326, EC 2.1.2.2). Catalysed by phosphoribosylamine--glycine ligase / phosphoribosylglycinamide formyltransferase / phosphoribosylformylglycinamidine cyclo-ligase: Gart.
Folate <=> Tetrahydrofolate. Tetrahydrofolate + 2 NADP+ <=> Folate + 2 NADPH + 2 H+ (R00940, EC 1.5.1.3). Catalysed by dihydrofolate reductase: Dhfr.
Dihydrofolate <=> Folate. Dihydrofolate + NADP+ <=> Folate + NADPH + H+ (R02236, EC 1.5.1.3). Catalysed by dihydrofolate reductase: Dhfr.
Methanethiol <=> Hydrogen sulfide. Methanethiol + Oxygen + H2O <=> Hydrogen sulfide + Formaldehyde + Hydrogen peroxide (R01851, EC 1.8.3.4). Catalysed by methanethiol oxidase: 119649358, 119649562.
Thiosulfate <=> Sulfite. Thiosulfate + Cyanide ion <=> Sulfite + Thiocyanate (R01931, EC 2.8.1.1). Catalysed by thiosulfate/3-mercaptopyruvate sulfurtransferase: 119649311.
AMP <=> Adenosine. ATP + Adenosine <=> ADP + AMP (R00185, EC 2.7.1.20). Catalysed by adenosine kinase: Adk2 (119647743).
Adenosine <=> Adenine. Adenosine + Orthophosphate <=> Adenine + alpha-D-Ribose 1-phosphate (R01561, EC 2.4.2.1). Catalysed by purine-nucleoside phosphorylase: 119647662.
AMP <=> Adenine. AMP + Diphosphate <=> Adenine + 5-Phospho-alpha-D-ribose 1-diphosphate (R00190, EC 2.4.2.7). Catalysed by adenine phosphoribosyltransferase: Aprt (119648253).
P1,P4-Bis(5'-adenosyl)tetraphosphate <=> ATP. P1,P4-Bis(5'-adenosyl)tetraphosphate + H2O <=> ATP + AMP (R00184, EC 3.6.1.17). Catalysed by bis(5'-nucleosidyl)-tetraphosphatase: Apf (119651576), 119651585.
ATP <=> 3',5'-Cyclic AMP. ATP <=> 3',5'-Cyclic AMP + Diphosphate (R00089, EC 4.6.1.1). Catalysed by adenylate cyclase: ACXD; adenylate cyclase 1: rut; adenylate cyclase 2: Adcy2; adenylate cyclase 3: Ac3; adenylate cyclase 8: Adcy8; adenylate cyclase 9: Ac13E.
3',5'-Cyclic AMP <=> AMP. 3',5'-Cyclic AMP + H2O <=> AMP (R00191, EC 3.1.4.17, 3.1.4.53). Catalysed by cAMP-specific phosphodiesterase 4: dnc (119657797); dual 3',5'-cyclic-AMP and -GMP phosphodiesterase 11: 119646684; calcium/calmodulin-dependent 3',5'-cyclic nucleotide phosphodiesterase: 119655778; cGMP-dependent 3',5'-cyclic phosphodiesterase: 119652330; high affinity cAMP-specific and IBMX-insensitive 3',5'-cyclic phosphodiesterase 8: Pde8 (119652275); cAMP and cAMP-inhibited cGMP 3',5'-cyclic phosphodiesterase 10: 119661277.
dATP <=> dADP. dATP + Pyruvate <=> dADP + Phosphoenolpyruvate (R01138, EC 2.7.1.40). Catalysed by pyruvate kinase: 119650677, 119651723.
dADP <=> dAMP. ATP + dAMP <=> ADP + dADP (R01547, EC 2.7.4.3). Catalysed by adenylate kinase: Ak1, Ak2; adenylate kinase: Ak6.
dAMP <=> Deoxyadenosine. dAMP + H2O <=> Deoxyadenosine + Orthophosphate (R02088, EC 3.1.3.5, 3.1.3.89). Catalysed by 5'-nucleotidase: 119655631, Nt5b; 5'-deoxynucleotidase: 119653235; 5'-nucleotidase: 119653681, 119655539.
Deoxyadenosine <=> Deoxyinosine. Deoxyadenosine + H2O <=> Deoxyinosine + Ammonia (R02556, EC 3.5.4.4). Catalysed by adenosine deaminase CECR1: 119649264, 119651771.
Deoxyadenosine <=> Adenine. Deoxyadenosine + Orthophosphate <=> Adenine + 2-Deoxy-D-ribose 1-phosphate (R02557, EC 2.4.2.1). Catalysed by purine-nucleoside phosphorylase: 119647662.
dAMP <=> Deoxyadenosine. ATP + Deoxyadenosine <=> ADP + dAMP (R02089, EC 2.7.1.145). Catalysed by deoxynucleoside kinase: 119650996.
Sulfite <=> Sulfate. Sulfite + Oxygen + H2O <=> Sulfate + Hydrogen peroxide (R00533, EC 1.8.3.1). Catalysed by sulfite oxidase: shop (119653796).
Hydrogen sulfide <=> S-Sulfanylglutathione. Hydrogen sulfide + Glutathione + Quinone <=> S-Sulfanylglutathione + Hydroquinone (R11929, EC 1.8.5.8). Catalysed by eukaryotic sulfide quinone oxidoreductase: Sqor (119649094).
S-Sulfanylglutathione <=> Sulfite. S-Sulfanylglutathione + Oxygen + H2O <=> Glutathione + Sulfite (R08678, EC 1.13.11.18). Catalysed by sulfur dioxygenase: 119649941, 119655921.
1-(5'-Phosphoribosyl)-5-amino-4-imidazolecarboxamide <=> 5-Amino-4-imidazolecarboxyamide. 1-(5'-Phosphoribosyl)-5-amino-4-imidazolecarboxamide + Diphosphate <=> 5-Amino-4-imidazolecarboxyamide + 5-Phospho-alpha-D-ribose 1-diphosphate (R04378, EC 2.4.2.7). Catalysed by adenine phosphoribosyltransferase: Aprt.
Hypoxanthine <=> Deoxyinosine. Deoxyinosine + Orthophosphate <=> Hypoxanthine + 2-Deoxy-D-ribose 1-phosphate (R02748, EC 2.4.2.1). Catalysed by purine-nucleoside phosphorylase: 119647662.
Dimethylallyl diphosphate <=> tRNA containing 6-isopentenyladenosine. Dimethylallyl diphosphate + tRNA adenine <=> Diphosphate + tRNA containing 6-isopentenyladenosine (R01122, EC 2.5.1.75). Catalysed by tRNA dimethylallyltransferase: 119658005.
3-Methyl-2-oxobutanoic acid <=> [Dihydrolipoyllysine-residue (2-methylpropanoyl)transferase] S-(2-methylpropanoyl)dihydrolipoyllysine. 3-Methyl-2-oxobutanoic acid + Enzyme N6-(lipoyl)lysine <=> [Dihydrolipoyllysine-residue (2-methylpropanoyl)transferase] S-(2-methylpropanoyl)dihydrolipoyllysine + CO2 (R01701, EC 1.2.4.4). Catalysed by 2-oxoisovalerate dehydrogenase E1 component subunit alpha: BckdhA; 2-oxoisovalerate dehydrogenase E1 component subunit beta: BckdhB.
2-Oxobutanoate <=> 2-(alpha-Hydroxypropyl)thiamine diphosphate. 2-Oxobutanoate + Thiamin diphosphate <=> 2-(alpha-Hydroxypropyl)thiamine diphosphate + CO2 (R10996, EC 1.2.4.4). Catalysed by 2-oxoisovalerate dehydrogenase E1 component subunit alpha: BckdhA; 2-oxoisovalerate dehydrogenase E1 component subunit beta: BckdhB.
2-(alpha-Hydroxypropyl)thiamine diphosphate <=> Enzyme N6-(S-propyldihydrolipoyl)lysine. 2-(alpha-Hydroxypropyl)thiamine diphosphate + Enzyme N6-(lipoyl)lysine <=> Enzyme N6-(S-propyldihydrolipoyl)lysine + Thiamin diphosphate (R10997, EC 1.2.4.4). Catalysed by 2-oxoisovalerate dehydrogenase E1 component subunit alpha: BckdhA; 2-oxoisovalerate dehydrogenase E1 component subunit beta: BckdhB.
(S)-3-Methyl-2-oxopentanoic acid <=> [Dihydrolipoyllysine-residue (2-methylpropanoyl)transferase] S-(2-methylbutanoyl)dihydrolipoyllysine. (S)-3-Methyl-2-oxopentanoic acid + Enzyme N6-(lipoyl)lysine <=> [Dihydrolipoyllysine-residue (2-methylpropanoyl)transferase] S-(2-methylbutanoyl)dihydrolipoyllysine + CO2 (R04225, EC 1.2.4.4). Catalysed by 2-oxoisovalerate dehydrogenase E1 component subunit alpha: BckdhA; 2-oxoisovalerate dehydrogenase E1 component subunit beta: BckdhB.
(S)-2-Methylbutanoyl-CoA <=> [Dihydrolipoyllysine-residue (2-methylpropanoyl)transferase] S-(2-methylbutanoyl)dihydrolipoyllysine. (S)-2-Methylbutanoyl-CoA + Enzyme N6-(dihydrolipoyl)lysine <=> CoA + [Dihydrolipoyllysine-residue (2-methylpropanoyl)transferase] S-(2-methylbutanoyl)dihydrolipoyllysine (R03174, EC 2.3.1.168). Catalysed by 2-oxoisovalerate dehydrogenase E2 component (dihydrolipoyl transacylase): Dbct.
D-Fructose <=> D-Fructose 6-phosphate. ATP + D-Fructose <=> ADP + D-Fructose 6-phosphate (R00760, EC 2.7.1.1). Catalysed by hexokinase: Hex-A, 119660973.
D-Fructose <=> D-Fructose 1-phosphate. ATP + D-Fructose <=> ADP + D-Fructose 1-phosphate (R00866, EC 2.7.1.3). Catalysed by ketohexokinase: 119653422.
D-Fructose 1-phosphate <=> Glycerone phosphate. D-Fructose 1-phosphate <=> Glycerone phosphate + D-Glyceraldehyde (R02568, EC 4.1.2.13). Catalysed by fructose-bisphosphate aldolase, class I: Ald1.
alpha-D-Glucose <=> beta-D-Glucose (R01602, EC 5.1.3.3). Catalysed by aldose 1-epimerase: 119657751.
beta-D-Glucose <=> beta-D-Glucose 6-phosphate. ATP + beta-D-Glucose <=> ADP + beta-D-Glucose 6-phosphate (R01600, EC 2.7.1.1). Catalysed by hexokinase: Hex-A, 119660973.
beta-D-Glucose <=> beta-D-Glucose 6-phosphate. beta-D-Glucose + ADP <=> beta-D-Glucose 6-phosphate + AMP (R09086, EC 2.7.1.147). Catalysed by ADP-dependent glucokinase: 119648641.
CMP <=> Cytidine. CMP + H2O <=> Cytidine + Orthophosphate (R00511, EC 3.1.3.5, 3.1.3.91). Catalysed by 5'-nucleotidase: 119655631, Nt5b; 5'-nucleotidase: 119653681, 119655539; 7-methylguanosine nucleotidase: cN-IIIB (119654662).
Cytidine <=> Uridine. Cytidine + H2O <=> Uridine + Ammonia (R01878, EC 3.5.4.5). Catalysed by cytidine deaminase: 119660976.
Malonate <=> Malonyl-CoA. ATP + Malonate + CoA <=> AMP + Diphosphate + Malonyl-CoA (R12300, EC 6.2.1.76, 6.2.1.-). Catalysed by malonyl-CoA/methylmalonyl-CoA synthetase: Acsf3.
Uracil <=> Pseudouridine 5'-phosphate. Uracil + D-Ribose 5-phosphate <=> Pseudouridine 5'-phosphate + H2O (R01055, EC 4.2.1.70). Catalysed by pseudouridylate synthase / pseudouridine kinase: 119660011.
CMP <=> Cytidine. ATP + Cytidine <=> ADP + CMP (R00513, EC 2.7.1.48). Catalysed by uridine kinase: l(2)k01209 (119648767), Uck (119658709).
CMP <=> Cytidine. UTP + Cytidine <=> UDP + CMP (R00516). Catalysed by uridine kinase: l(2)k01209, Uck.
CMP <=> Cytidine. GTP + Cytidine <=> GDP + CMP (R00517, EC 2.7.1.48). Catalysed by uridine kinase: l(2)k01209, Uck.
CMP <=> Cytidine. dATP + Cytidine <=> dADP + CMP (R01548). Catalysed by uridine kinase: l(2)k01209, Uck.
CMP <=> Cytidine. dGTP + Cytidine <=> dGDP + CMP (R02091). Catalysed by uridine kinase: l(2)k01209, Uck.
CMP <=> Cytidine. dCTP + Cytidine <=> dCDP + CMP (R02371). Catalysed by uridine kinase: l(2)k01209, Uck.
CMP <=> Cytidine. dUTP + Cytidine <=> dUDP + CMP (R02372). Catalysed by uridine kinase: l(2)k01209, Uck.
CDP <=> CMP. ATP + CMP <=> ADP + CDP (R00512, EC 2.7.4.14). Catalysed by UMP-CMP kinase: Dak1.
dUDP <=> dUMP. ATP + dUMP <=> ADP + dUDP (R02098, EC 2.7.4.9). Catalysed by dTMP kinase: 119650727.
dUMP <=> dCMP. dCMP + H2O <=> dUMP + Ammonia (R01663, EC 3.5.4.12). Catalysed by dCMP deaminase: 119648391.
D-Proline <=> 1-Pyrroline-2-carboxylate. D-Proline + Oxygen <=> 1-Pyrroline-2-carboxylate + Hydrogen peroxide (R02894, EC 1.4.3.3). Catalysed by D-amino-acid oxidase: Daao2.
L-Serine <=> L-Cysteine. L-Serine + Hydrogen sulfide <=> L-Cysteine + H2O (R00891, EC 4.2.1.22). Catalysed by cystathionine beta-synthase: 119656726, 119656727.
L-Serine <=> 5,10-Methylenetetrahydromethanopterin. L-Serine + 5,6,7,8-Tetrahydromethanopterin <=> 5,10-Methylenetetrahydromethanopterin + Glycine + H2O (R09099, EC 2.1.2.1). Catalysed by glycine hydroxymethyltransferase: Shmt.
UDP-N-acetyl-alpha-D-glucosamine <=> Chitin. UDP-N-acetyl-alpha-D-glucosamine + Chitin <=> UDP + Chitin (R02335, EC 2.4.1.16). Catalysed by chitin synthase: Chs2 (119649777), kkv (119658848).
Chitin <=> N-Acetyl-D-glucosamine. Chitin + H2O <=> N-Acetyl-D-glucosamine + Chitin (R01206, EC 3.2.1.14). Catalysed by chitinase: Cht7 (119647901), Cht2 (119649280), 119652375, 119653056, 119653153, Cht11 (119657423), 119661717.
Chitin <=> Chitobiose. Chitin + H2O <=> Chitobiose + Chitin (R02334, EC 3.2.1.14). Catalysed by chitinase: Cht7, Cht2, 119652375, 119653056, 119653153, Cht11, 119661717.
Chitobiose <=> N-Acetyl-D-glucosamine. Chitobiose + H2O <=> 2 N-Acetyl-D-glucosamine (R00022, EC 3.2.1.52). Catalysed by hexosaminidase: Hexo1, 119651014, 119651793, Hexo2.
Uroporphyrinogen I <=> Coproporphyrinogen I. Uroporphyrinogen I <=> Coproporphyrinogen I + 4 CO2 (R04972, EC 4.1.1.37). Catalysed by uroporphyrinogen decarboxylase: Urod.
Heme <=> Cytochrome c. Cytochrome c <=> Apocytochrome c + Heme (R02480, EC 4.4.1.17). Catalysed by cytochrome c heme-lyase: Cchl (119650598).
Heme <=> Heme O. Heme + H2O + trans,trans-Farnesyl diphosphate <=> Heme O + Diphosphate (R07411, EC 2.5.1.141). Catalysed by heme o synthase: Cox10 (119650986).
Heme O <=> Heme A. Heme O + H2O + 2 Acceptor <=> Heme A + 2 Reduced acceptor (R07412, EC 1.17.99.9). Catalysed by heme a synthase: 119654224.
L-Proline <=> Hydroxyproline. L-Proline + 2-Oxoglutarate + Oxygen <=> Hydroxyproline + Succinate + CO2 (R01252, EC 1.14.11.2). Catalysed by prolyl 4-hydroxylase: 119657207.
